One subsystem of . (ModelSEED/MicrobiomeNotebooks), a genome-scale metabolic model of [Ruminococcus] torques ATCC 27756: 13 reactions and 11 genes.
The model file names no subsystems; reactions are grouped by the subsystem or pathway that their identifiers have in BiGG, VMH, KEGG or MetaCyc, so a group may be only a fragment of its pathway.

reaction | equation | compartment | EC | gene rule | PMID
(R)-2,3-Dihydroxy-3-methylpentanoate:NADP+ oxidoreductase (isomerizing) | NADP + 2,3-Dihydroxy-3-methylvalerate <-> NADPH + H+ + (R)-3-Hydroxy-3-methyl-2-oxopentanoate | cytosol | 1.1.1.86 | JBCLGH_05785 or JBCLGH_05785 or JBCLGH_05785 | -
(S)-2-Aceto-2-hydroxybutanoate:NADP+ oxidoreductase (isomerizing) | 2-Aceto-2-hydroxybutanoate <-> (R)-3-Hydroxy-3-methyl-2-oxopentanoate | cytosol | 1.1.1.86, 5.4.99.3 | JBCLGH_05785 or JBCLGH_05785 or JBCLGH_05785 | -
3-Isopropylmalate hydro-lyase | 3-Isopropylmalate <-> H2O + 2-Isopropylmaleate | cytosol | 4.2.1.33 | JBCLGH_04285 and JBCLGH_04280 | -
2-Isopropylmalate hydro-lyase | 2-Isopropylmalate <-> H2O + 2-Isopropylmaleate | cytosol | 4.2.1.33 | JBCLGH_04285 or JBCLGH_04280 | -
3-Isopropylmalate:NAD+ oxidoreductase | NAD + 3-Isopropylmalate <-> NADH + H+ + 2-isopropyl-3-oxosuccinate | cytosol | 1.1.1.85 | JBCLGH_05460 | -
2-Oxo-4-methyl-3-carboxypentanoate decarboxylation | H+ + 2-isopropyl-3-oxosuccinate -> CO2 + 4MOP | cytosol | - | - | -
(R)-2,3-Dihydroxy-3-methylpentanoate hydro-lyase | 2,3-Dihydroxy-3-methylvalerate -> H2O + 3MOP | cytosol | 4.2.1.9 | JBCLGH_05465 | -
(2R,3S)-3-methylmalate:NAD+ oxidoreductase | NADH + CO2 + 2-Oxobutyrate <-> NAD + D-erythro-3-Methylmalate | cytosol | 1.1.1.85 | JBCLGH_05460 | -
(R)-2,3-Dihydroxy-3-methylbutanoate:NADP+ oxidoreductase (isomerizing) | NADP + 2,3-Dihydroxy-isovalerate <-> NADPH + H+ + 2-Oxo-3-hydroxyisovalerate | cytosol | 1.1.1.86 | JBCLGH_05785 or JBCLGH_05785 or JBCLGH_05785 | -
pyruvate:2-oxobutanoate acetaldehydetransferase (decarboxylating) | Pyruvate + H+ + 2-Oxobutyrate -> CO2 + 2-Aceto-2-hydroxybutanoate | cytosol | 2.2.1.6 | (JBCLGH_03395 or JBCLGH_05780) and (JBCLGH_03390 or JBCLGH_05470) | -
pyruvate:pyruvate acetaldehydetransferase (decarboxylating) | 2 Pyruvate + H+ -> CO2 + (2S)-2-hydroxy-2-methyl-3-oxobutanoate | cytosol | 2.2.1.6, 4.1.3.18 | (JBCLGH_03395 or JBCLGH_05780) and (JBCLGH_03390 or JBCLGH_05470) | -
(R)-2,3-Dihydroxy-3-methylbutanoate hydro-lyase | (2R)-2,3-dihydroxy-3-methylbutanoate -> H2O + 3-Methyl-2-oxobutanoate | cytosol | 4.2.1.9 | JBCLGH_05465 | -
acetyl-CoA:3-methyl-2-oxobutanoate C-acetyltransferase (thioester-hydrolysing, carboxymethyl-forming) | H2O + Acetyl-CoA + 3-Methyl-2-oxobutanoate -> CoA + H+ + 2-Isopropylmalate | cytosol | 2.3.3.13, 4.1.3.12 | JBCLGH_05485 or JBCLGH_06415 | -

Genes: JBCLGH_05485, JBCLGH_06415, JBCLGH_05785, JBCLGH_04285, JBCLGH_04280, JBCLGH_05460, JBCLGH_05465, JBCLGH_03395, JBCLGH_05780, JBCLGH_03390, JBCLGH_05470

Subsystem: Valine, leucine and isoleucine biosynthesis